One subsystem of CL_bin_4_pep (JianfengLiu1/Biohydrogen_GEMs_iMeta), a genome-scale metabolic model of an organism or community that the file does not name: 11 reactions and 12 genes.
The model file names no subsystems; reactions are grouped by the subsystem or pathway that their identifiers have in BiGG, VMH, KEGG or MetaCyc, so a group may be only a fragment of its pathway.

- 6-Phospho-D-gluconate → 2-Dehydro-3-deoxy-D-gluconate 6-phosphate + H2O in the cytosol. 6-phosphogluconate dehydratase (EC 4.2.1.12), encoded by CL_bin_4_GM000285 or CL_bin_4_GM001440.
- 2-Dehydro-3-deoxy-D-gluconate 6-phosphate → Glyceraldehyde 3-phosphate + Pyruvate in the cytosol. 2-dehydro-3-deoxy-phosphogluconate aldolase (EC 4.1.2.14, 4.1.2.55), encoded by CL_bin_4_GM001345.
- Alpha-D-Ribose 5-phosphate + D-Xylulose 5-phosphate ⇌ Glyceraldehyde 3-phosphate + Sedoheptulose 7-phosphate in the cytosol. Transketolase (EC 2.2.1.1), encoded by CL_bin_4_GM000077 or CL_bin_4_GM001872.
- D-Erythrose 4-phosphate + D-Xylulose 5-phosphate ⇌ D-Fructose 6-phosphate + Glyceraldehyde 3-phosphate in the cytosol. Transketolase (EC 2.2.1.1), encoded by CL_bin_4_GM000077 or CL_bin_4_GM001872.
- ATP + Sedoheptulose 7-phosphate → ADP + H+ + Sedoheptulose 1,7-bisphosphate in the cytosol. Phosphofructokinase (s7p) (EC 2.7.1.11), encoded by CL_bin_4_GM001426.
- Sedoheptulose 1,7-bisphosphate ⇌ Dihydroxyacetone phosphate + D-Erythrose 4-phosphate in the cytosol. Sedoheptulose 1,7-bisphosphate D-glyceraldehyde-3-phosphate-lyase (EC 4.1.2.13), encoded by CL_bin_4_GM001665.
- D-Glucose 6-phosphate ⇌ Beta D glucose 6 phosphate in the cytosol. Glucose 6 phosphate isomerase (EC 5.1.3.15, 5.3.1.9), encoded by CL_bin_4_GM000854.
- 6-Phospho-D-gluconate + Nicotinamide adenine dinucleotide phosphate → CO2 + Nicotinamide adenine dinucleotide phosphate - reduced + D-Ribulose 5-phosphate in the cytosol. Phosphogluconate dehydrogenase (EC 1.1.1.351, 1.1.1.44), encoded by CL_bin_4_GM001735.
- D-Ribulose 5-phosphate ⇌ D-Xylulose 5-phosphate in the cytosol. Ribulose 5-phosphate 3-epimerase (EC 5.1.3.1), encoded by CL_bin_4_GM000657.
- Alpha-D-Ribose 5-phosphate ⇌ D-Ribulose 5-phosphate in the cytosol. Ribose-5-phosphate isomerase (EC 5.3.1.6), encoded by CL_bin_4_GM001472.
- 2-deoxy-alpha-D-ribose 1-phosphate → 2-Deoxy-D-ribose 5-phosphate + 2 H+ in the cytosol. PPM2_2, encoded by CL_bin_4_GM000503.

Genes: CL_bin_4_GM001345, CL_bin_4_GM000285, CL_bin_4_GM001440, CL_bin_4_GM001665, CL_bin_4_GM000854, CL_bin_4_GM001735, CL_bin_4_GM001426, CL_bin_4_GM000503, CL_bin_4_GM000657, CL_bin_4_GM001472, CL_bin_4_GM000077, CL_bin_4_GM001872

Subsystem: Pentose phosphate pathway